TCA cycle in an organism or community that the file does not name
Subsystem of SRR9205618.asm1 (Gibbons-Lab/2021_microbiome_course_data), a genome-scale metabolic model of an organism or community that the file does not name. It holds 3 reactions and 5 genes.
The model file names no subsystems; reactions are grouped by the subsystem or pathway that their identifiers have in BiGG, VMH, KEGG or MetaCyc, so a group may be only a fragment of its pathway.

1. 2-oxoglutarate synthase (rev) (OOR3r), EC 1.2.7.3
   2-Oxoglutarate + CoA + Oxidized ferredoxin → H+ + CO2 + Reduced ferredoxin + Succinyl-CoA  (cytosol)
   Genes: k141_36_261 and k141_36_262

2. Pyruvate carboxylase (PC), EC 6.4.1.1
   ATP + Bicarbonate + Pyruvate → ADP + H+ + Oxaloacetate + Phosphate  (cytosol)
   Genes: k141_36_39

3. Pyruvate dehydrogenase (dihydrolipoamide dehydrogenase) reversible (PDHcr), EC 1.8.1.4
   Dihydrolipoamide + NAD+ → H+ + Lipoamide + NADH  (cytosol)
   Genes: k141_12_1 or k141_64_171

Genes: k141_36_261, k141_36_262, k141_36_39, k141_12_1, k141_64_171